Oxidative Phosphorylation in Pedobacter heparinus DSM 2366
Subsystem of KBase model GCF_000023825.1, a genome-scale metabolic model of Pedobacter heparinus DSM 2366. It holds 5 reactions and 9 genes.
The model file names no subsystems; reactions are grouped by the subsystem or pathway that their identifiers have in BiGG, VMH, KEGG or MetaCyc, so a group may be only a fragment of its pathway.

- 2 H+ [cytosol] + H2 [cytosol] + Ubiquinone-8 [cytosol] => 2 H+ [extracellular space] + Ubiquinol-8 [cytosol]. hydrogenase (ubiquinone-8: 2 protons) (EC 1.18.99.1), encoded by PHEP_RS06965.
- FADH2 + Ubiquinone-8 => FAD + H+ + Ubiquinol-8 in the cytosol. succinate dehyrdogenase, encoded by PHEP_RS16240 and PHEP_RS16235 and PHEP_RS01055 and PHEP_RS01060.
- NADH + H+ + 2-Demethylmenaquinone 8 => NAD + 2-Demethylmenaquinol 8 in the cytosol. quinone reductase (EC 1.6.5.2, 1.6.5.3), encoded by PHEP_RS07090.
- NADH + H+ + Menaquinone 8 => NAD + Menaquinol 8 in the cytosol. NADH dehydrogenase (menaquinone-8 & 0 protons) (EC 1.6.5.3), encoded by PHEP_RS07090.
- 0.5 O2 [cytosol] + 2 H+ [cytosol] + Menaquinol 8 [cytosol] => H2O [cytosol] + 2 H+ [extracellular space] + Menaquinone 8 [cytosol]. cytochrome oxidase bd (menaquinol-8: 2 protons), encoded by PHEP_RS06965 or PHEP_RS06970 or (PHEP_RS16245 and PHEP_RS01050).

Genes: PHEP_RS06965, PHEP_RS16240, PHEP_RS16235, PHEP_RS01055, PHEP_RS01060, PHEP_RS07090, PHEP_RS06970, PHEP_RS16245, PHEP_RS01050